One subsystem of Path2Models BMID000000140411, a genome-scale metabolic model of Treponema azotonutricium (strain ATCC BAA-888 / DSM 13862 / ZAS-9): 5 reactions and 3 genes.
The model assigns no subsystems; reactions are grouped by the KEGG pathway of their KEGG reaction, so a group may be only a fragment of its pathway. Arrows are two-way because the pipeline did not curate directions.

1. ATP:FMN adenylyltransferase, EC 2.7.7.2
   H(+) + ATP + flavin mononucleotide ⇌ diphosphate(3-) + FAD  (intracellular)
   Genes: TREAZ_2903

2. ATP:riboflavin 5'-phosphotransferase, EC 2.7.1.26
   H(+) + flavin mononucleotide + ADP ⇌ riboflavin + ATP  (intracellular)
   Genes: TREAZ_2903

3. CTP:riboflavin 5'-phosphotransferase, EC 2.7.1.161
   H(+) + CDP + flavin mononucleotide ⇌ riboflavin + CTP(3-)  (intracellular)
   Genes: TREAZ_2903

4. FMNH2:NAD+ oxidoreductase, EC 1.5.1.-, 1.5.1.29, 1.5.1.39, 1.5.1.41, 1.5.1.42
   2 H(+) + NADH(2-) + flavin mononucleotide ⇌ FMNH2 + NAD(+)  (intracellular)
   Genes: MetaCyc_GHPL_52_MONOMER

5. FMNH2:NADP+ oxidoreductase, EC 1.5.1.-, 1.5.1.29, 1.5.1.38, 1.5.1.39
   2 H(+) + flavin mononucleotide + NADPH ⇌ FMNH2 + NADP(+)  (intracellular)
   Genes: MetaCyc_GHPL_1600_MONOMER

Genes: TREAZ_2903, MetaCyc_GHPL_52_MONOMER, MetaCyc_GHPL_1600_MONOMER

Subsystem: Riboflavin metabolism